# Cardiolipin Biosynthesis CL(18:1(9Z)/16:1(9Z)/20:3(11Z,14Z,17Z)/18:4(6Z,9Z,12Z,15Z)) (SMP0291779)

Organism: Mus musculus
Category: Metabolite Pathway / Metabolic

## Description
Cardiolipin (CL) is an important component of the inner mitochondrial membrane where it constitutes about 20% of the total lipid composition. It is essential for the optimal function of numerous enzymes that are involved in mitochondrial energy metabolism (Wikipedia). Cardiolipin biosynthesis occurs mainly in the mitochondria, but there also exists an alternative synthesis route for CDP-diacylglycerol that takes place in the endoplasmic reticulum. This second route may supplement this pathway. All membrane-localized enzymes are coloured dark green in the image. First, dihydroxyacetone phosphate (or glycerone phosphate) from glycolysis is used by the cytosolic enzyme glycerol-3-phosphate dehydrogenase [NAD(+)] to synthesize sn-glycerol 3-phosphate. Second, the mitochondrial outer membrane enzyme glycerol-3-phosphate acyltransferase esterifies an acyl-group to the sn-1 position of sn-glycerol 3-phosphate to form 1-acyl-sn-glycerol 3-phosphate (lysophosphatidic acid or LPA). Third, the enzyme 1-acyl-sn-glycerol-3-phosphate acyltransferase converts LPA into phosphatidic acid (PA or 1,2-diacyl-sn-glycerol 3-phosphate) by esterifying an acyl-group to the sn-2 position of the glycerol backbone. PA is then transferred to the inner mitochondrial membrane to continue cardiolipin synthesis. Fourth, magnesium-dependent phosphatidate cytidylyltransferase catalyzes the conversion of PA into CDP-diacylglycerol. Fifth, CDP-diacylglycerol--glycerol-3-phosphate 3-phosphatidyltransferase synthesizes phosphatidylglycerophosphate (PGP). Sixth, phosphatidylglycerophosphatase and protein-tyrosine phosphatase dephosphorylates PGP to form phosphatidylglycerol (PG). Last, cardiolipin synthase catalyzes the synthesis of cardiolipin by transferring a phosphatidyl group from a second CDP-diacylglycerol to PG. It requires a divalent metal cation cofactor.

## Proteins
Glycerol-3-phosphate dehydrogenase [NAD(+)], cytoplasmic (Gpd1, P13707); Glycerol-3-phosphate dehydrogenase [NAD(+)], cytoplasmic (Gpd1, Q5DTS5); 1-Acyl-sn-glycerol-3-phosphate acyltransferase epsilon (Agpat5, Q9D1E8); 1-acyl-sn-glycerol-3-phosphate acyltransferase epsilon (Agpat5, Q8CGN6); Phosphatidate cytidylyltransferase 2 (Cds2, Q99L43); Phosphatidate cytidylyltransferase 2 (Cds2, Q6NSU1); CDP-diacylglycerol--glycerol-3-phosphate 3-phosphatidyltransferase, mitochondrial (Pgs1, Q8BHF7); CDP-diacylglycerol--glycerol-3-phosphate 3-phosphatidyltransferase, mitochondrial (Pgs1, Q8R4R7); Phosphatidylglycerophosphatase and protein-tyrosine phosphatase 1 (Ptpmt1, Q66GT5); Phosphatidylglycerophosphatase and protein-tyrosine phosphatase 1 (Ptpmt1, Q9D622); Glycerol-3-phosphate acyltransferase; Cardiolipin synthase

## Genes in the diagram
Gpam, Crls1

## Metabolites
CDP-DG(18:1(9Z)/16:1(9Z)); Coenzyme A; Cytidine monophosphate; Cytidine triphosphate; Dihydroxyacetone phosphate; Glycerol 3-phosphate; Hydrogen Ion; LysoPA(18:1(9Z)/0:0); NAD; NADH; Oleoyl-CoA; PA(18:1(9Z)/16:1(9Z)); Palmitoleyl-CoA; PG(16:0/16:0); PGP(18:1(9Z)/16:1(9Z)); Phosphate; Pyrophosphate; Water

## Reactions among these elements
1. Dihydroxyacetone phosphate + NADH => Glycerol 3-phosphate + NAD; enzyme: Glycerol-3-phosphate dehydrogenase [NAD(+)], cytoplasmic (Gpd1)
2. Oleoyl-CoA + Glycerol 3-phosphate => Coenzyme A + LysoPA(18:1(9Z)/0:0); enzyme: Glycerol-3-phosphate acyltransferase (Gpam), glycerol-3-phosphate acyltransferase
3. LysoPA(18:1(9Z)/0:0) + Palmitoleyl-CoA => PA(18:1(9Z)/16:1(9Z)) + Coenzyme A; enzyme: 1-Acyl-sn-glycerol-3-phosphate acyltransferase epsilon (Agpat5)
4. Cytidine triphosphate + PA(18:1(9Z)/16:1(9Z)) => Pyrophosphate + CDP-DG(18:1(9Z)/16:1(9Z)); enzyme: Phosphatidate cytidylyltransferase 2 (Cds2)
5. CDP-DG(18:1(9Z)/16:1(9Z)) + Glycerol 3-phosphate => PGP(18:1(9Z)/16:1(9Z)) + Cytidine monophosphate; enzyme: CDP-diacylglycerol--glycerol-3-phosphate 3-phosphatidyltransferase, mitochondrial (Pgs1)

## References
PMID 3027100, PMID 3755721, PMID 3015943, PMID 1721057, PMID 16682971, PMID 16141072